Clostridium_thermocellum_ATCC_27405_SEED_model (yw595/SEED): Valine, leucine and isoleucine degradation
Organism: Acetivibrio thermocellus ATCC 27405
5 reactions and 2 genes.
The model file names no subsystems; reactions are grouped by the subsystem or pathway that their identifiers have in BiGG, VMH, KEGG or MetaCyc, so a group may be only a fragment of its pathway.

- 2-Oxoglutarate + L-Valine <-> L-Glutamate + 3-Methyl-2-oxobutanoate in the cytosol. L-Valine:2-oxoglutarate aminotransferase (EC 2.6.1.6), encoded by peg.271.
- 2-Oxoglutarate + L-Isoleucine <-> L-Glutamate + 3MOP in the cytosol. L-Isoleucine:2-oxoglutarate aminotransferase (EC 2.6.1.42), encoded by peg.271.
- 2-Oxoglutarate + L-Leucine <-> L-Glutamate + 4MOP in the cytosol. L-Leucine:2-oxoglutarate aminotransferase (EC 2.6.1.6), encoded by peg.271.
- H2O + Methacrylyl-CoA <-> (S)-3-Hydroxyisobutyryl-CoA in the cytosol. (S)-3-Hydroxyisobutyryl-CoA hydro-lyase (EC 4.2.1.17), encoded by peg.3356.
- 2-methyl-3-hydroxy-butyryl-CoA <-> H2O + Tiglyl-CoA in the cytosol. (2S,3S)-3-Hydroxy-2-methylbutanoyl-CoA hydro-liase (EC 4.2.1.17), encoded by peg.3356.

Genes: peg.271, peg.3356